AGORA2 Enterococcus faecium E1972: Cell wall biosynthesis
Organism: Enterococcus faecium E1972
57 reactions and 25 genes.

reaction | equation | compartment | EC | gene rule | PMID
CDPGLYCGPT: CDP-glycerol polyglycerophosphate glycerophosphotransferase | N-Acetyl-beta-D-mannosaminyl-1,4-N-acetyl-D- glucosaminyldiphosphoundecaprenol + 45 CDPglycerol ⇌ 45 CMP + 45 H+ + Prenol-45n teichoic acid | cytosol | - | - | -
ALAPGPL: D-alanine-polyphosphoribitol ligase | 45 D-alanine + 45 ATP + Prenol-45n teichoic acid → 45 AMP + 45 H2O + 45 Diphosphate + Prenol-45n teichoic acid-alanine substituted | cytosol | - | (OK9_RS14285 or OK9_RS14280) and OK9_RS14265 and OK9_RS14270 and OK9_RS14275 | -
TECAAE: Teichoic acid D-alanine substituted export | Peptidoglycan polymer (n-1 subunits) + Prenol-45n teichoic acid-alanine substituted ⇌ glycerol teichoic acid (n=45), linked, D-ala substituted + Undecaprenyl phosphate | cytosol | - | OK9_RS13850 and OK9_RS13845 | -
ACGAMT: UDP-N-acetylglucosamine:undecaprenylphosphate N-acetylglucosamine -1-phosphate transferase | UDP-N-acetyl-alpha-D-glucosamine(2-) + Undecaprenyl phosphate → UMP + Undecaprenyl diphospho N-acetyl-glucosamine | cytosol | 2.7.8.33 | OK9_RS13900 | -
TECA4S: Minor teichoic acid synthesis (n=30) | H2O + 30 UDP-N-acetyl-D-galactosamine(2-) + 30 UDPglucose ⇌ minor teichoic acid (acetylgalactosamine glucose phosphate, n=30) + 30 UDP + 30 UMP | cytosol | - | - | -
PAPPT2: phospho-N-acetylmuramoyl-pentapeptide-transferase (gamma-glutamate) | UDP-N-acetylmuramoyl-L-alanyl-gamma-D-glutamyl-L-lysyl-D-alanyl-D-alanine + Undecaprenyl phosphate → Undecaprenyl-diphospho-N-acetylmuramoyl-L-alanyl-gamma-D-glutamyl-L-lysyl-D-alanyl-D-alanine + UMP | cytosol | 2.7.8.13 | OK9_RS14070 | -
UAGPT2: UDP-N-acetylglucosamine-N-acetylmuramyl-(pentapeptide)pyrophosphoryl-undecaprenol N-acetylglucosamine transferase | Undecaprenyl-diphospho-N-acetylmuramoyl-L-alanyl-gamma-D-glutamyl-L-lysyl-D-alanyl-D-alanine + UDP-N-acetyl-alpha-D-glucosamine(2-) → H+ + Undecaprenyl-diphospho-N-acetylmuramoyl-(N-acetylglucosamine)-L-alanyl-gamma-D-glutamyl-L-lysyl-D-alanyl-D-alanine + UDP | cytosol | 2.4.1.227 | OK9_RS14060 | -
GLNSP2: glutamine synthetase (uaaGgla) | ATP + Ammonium + Undecaprenyl-diphospho-N-acetylmuramoyl-(N-acetylglucosamine)-L-alanyl-gamma-D-glutamyl-L-lysyl-D-alanyl-D-alanine → ADP + H+ + phosphate + Undecaprenyl-diphospho-N-acetylmuramoyl-(N-acetylglucosamine)-L-alanyl-D-isoglutaminyl-L-lysyl-D-alanyl-D-alanine | cytosol | 6.3.1.2 | OK9_RS14455 | -
PAPPT3: phospho-N-acetylmuramoyl-pentapeptide-transferase (meso-2,6-diaminopimelate) | Undecaprenyl phosphate + UDP-N-acetylmuramoyl-L-alanyl-D-glutamyl-meso-2,6-diaminopimeloyl-D-alanyl-D-alanine → Undecaprenyl-diphospho-N-acetylmuramoyl-L-alanyl-D-glutamyl-meso-2,6-diaminopimeloyl-D-alanyl-D-alanine + UMP | cytosol | 2.7.8.13 | OK9_RS14070 | -
UAGPT3: UDP-N-acetylglucosamine-N-acetylmuramyl-(pentapeptide)pyrophosphoryl-undecaprenol N-acetylglucosamine transferase | UDP-N-acetyl-alpha-D-glucosamine(2-) + Undecaprenyl-diphospho-N-acetylmuramoyl-L-alanyl-D-glutamyl-meso-2,6-diaminopimeloyl-D-alanyl-D-alanine → H+ + Undecaprenyl-diphospho-N-acetylmuramoyl-(N-acetylglucosamine)-L-ala-D-glu-meso-2,6-diaminopimeloyl-D-ala-D-ala + UDP | cytosol | 2.4.1.227 | OK9_RS14060 | -
GLNSP3: glutamine synthetase (uaagmda) | ATP + Ammonium + Undecaprenyl-diphospho-N-acetylmuramoyl-(N-acetylglucosamine)-L-ala-D-glu-meso-2,6-diaminopimeloyl-D-ala-D-ala → ADP + H+ + phosphate + Undecaprenyl-diphospho-N-acetylmuramoyl-(N-acetylglucosamine)-L-alanyl-D-glutaminyl-meso-2,6-diaminopimeloyl-D-alanyl-D-alanine | cytosol | 6.3.1.2 | OK9_RS14455 | -
PEPGLY: Peptidoglycan subunit synthesis | Peptidoglycan polymer (n-1 subunits) + H+ + Undecaprenyl-diphospho-N-acetylmuramoyl-(N-acetylglucosamine)-L-ala-D-glu-meso-2,6-diaminopimeloyl-D-ala-D-ala → Peptidoglycan polymer (n subunits) + CO2 + Undecaprenyl diphosphate | cytosol | - | OK9_RS08305 or OK9_RS19315 or OK9_RS11775 | -
UDCPDP: undecaprenyl-diphosphatase | H2O + Undecaprenyl diphosphate → H+ + phosphate + Undecaprenyl phosphate | cytosol | 3.6.1.27 | OK9_RS12115 | -
TECAGE: Teichoic acid glucose substituted export | Peptidoglycan polymer (n-1 subunits) + Prenol-45n teichoic acid-glucose substituted ⇌ glycerol teichoic acid (n=45), linked, glucose substituted + Undecaprenyl phosphate | cytosol | - | OK9_RS13845 and OK9_RS13850 | -
TECAUE: Teichoic acid unsubstituted export | Peptidoglycan polymer (n-1 subunits) + Prenol-45n teichoic acid ⇌ glycerol teichoic acid (n=45), linked, unsubstituted + Undecaprenyl phosphate | cytosol | - | OK9_RS13850 and OK9_RS13845 | -
PGPGT: Polyglycerol-phosphate alpha-glucosyltransferase | Prenol-45n teichoic acid + 45 UDPglucose ⇌ 45 H+ + Prenol-45n teichoic acid-glucose substituted + 45 UDP | cytosol | - | - | -
G1PACT: glucosamine-1-phosphate N-acetyltransferase | Acetyl-CoA + D-Glucosamine 1-phosphate → N-Acetyl-D-glucosamine 1-phosphate + CoA + H+ | cytosol | 2.3.1.157 | 1138916.3.2558_5_4.peg | -
GLNSP1: glutamine synthetase (uaaAgld) | ATP + Ammonium + Undecaprenyl-diphospho-N-acetylmuramoyl-(N-acetylglucosamine)-L-alanyl-D-glutamyl-L-lysyl-D-alanyl-D-alanine → ADP + H+ + phosphate + Undecaprenyl-diphospho-N-acetylmuramoyl-(N-acetylglucosamine)-L-alanyl-D-glutaminyl-L-lysyl-D-alanyl-D-alanine | cytosol | 6.3.1.2 | OK9_RS14455 | -
HDG3PACT: Hexadecanoyl(palmitoyl)-glycerol-3-phosphate O-acyltransferase | Glycerol 3-phosphate + fa6coa,Iso-C16:0 CoA Isohexadecanoyl-CoA ⇌ 1-hexadecanoyl-sn-glycerol 3-phosphate + CoA | cytosol | - | OK9_RS17760 and OK9_RS12610 | -
IHDUDPMG: isoheptadecanoyl-UDP-glucosyltransferase (monoglucosyl) | 1,2-Diisoheptadecanoyl-sn-glycerol + UDPglucose ⇌ H+ + Monoglucosyl-1,2 diisoheptadecanoylglycerol + UDP | cytosol | - | - | -
IHDUDPG: isoheptadecanoyl-UDP-glucosyltransferase (diglucosyl) | Monoglucosyl-1,2 diisoheptadecanoylglycerol + UDPglucose ⇌ Diglucosyl-1,2 diisoheptadecanoylglycerol + H+ + UDP | cytosol | - | - | -
TECA1SI17: isoheptadecanoyl-lipoteichoic acid synthesis (n=24), linked, unsubstituted | 24 CDPglycerol + Diglucosyl-1,2 diisoheptadecanoylglycerol ⇌ 24 CMP + 24 H+ + Isoheptadecanoyllipoteichoic acid (n=24), linked, unsubstituted | cytosol | 2.7.8.12 | - | -
TECA2SI17: Isoheptadecanoyl-lipoteichoic acid synthesis n=24 linked glucose substituted | Isoheptadecanoyllipoteichoic acid (n=24), linked, unsubstituted + 24 UDPglucose ⇌ 24 H+ + Isoheptadecanoyllipoteichoic acid (n=24), linked, glucose substituted + 24 UDP | cytosol | - | - | -
TECA3SI17: Isoheptadecanoyl-lipoteichoic acid synthesis n=24 unlinked D-alanine substituted | 24 D-alanine + 24 ATP + Isoheptadecanoyllipoteichoic acid (n=24), linked, unsubstituted → 24 AMP + 24 H2O + Isoheptadecanoyllipoteichoic acid (n=24), linked, D-alanine substituted + 24 Diphosphate | cytosol | - | OK9_RS14265 | -
TECA5SI17: isoheptadecanoyl-lipoteichoic acid synthesis (n=24), linked, N-acetylglucosamine substituted | Isoheptadecanoyllipoteichoic acid (n=24), linked, unsubstituted + 24 UDP-N-acetyl-alpha-D-glucosamine(2-) ⇌ 24 H+ + Isoheptadecanoyllipoteichoic acid (n=24), linked, N-acetyl-D-glucosamine + 24 UDP | cytosol | 2.7.8.- | OK9_RS13900 | -
PGAMT: phosphoglucosamine mutase | D-Glucosamine 1-phosphate ⇌ D-Glucosamine 6-phosphate | cytosol | 5.4.2.10 | 1138916.3.43_3.peg or 1138916.3.778_3.peg | -
SGAT: Stearoyl-glycerol-3-phosphate O-acyltransferase | Glycerol 3-phosphate + Stearoyl-CoA (n-C18:0CoA) → 1-octadecanoyl-sn-glycerol 3-phosphate + CoA | cytosol | - | OK9_RS17760 and OK9_RS12610 | -
SUDPMGT: Stearoyl-UDP-glucosyltransferase monoglucosyl | 1,2-Diacyl-sn-glycerol (dioctadecanoyl, n-C18:0) + UDPglucose → H+ + Monoglucosyl-1,2 distearoylglycerol + UDP | cytosol | - | - | -
SUDPDGT: Stearoyl-UDP-glucosyltransferase diglucosyl | Monoglucosyl-1,2 distearoylglycerol + UDPglucose → Diglucosyl-1,2 distearoylglycerol + H+ + UDP | cytosol | - | - | -
TECA1S180: stearoyl-lipoteichoic acid synthesis (n=24), linked, unsubstituted | 24 CDPglycerol + Diglucosyl-1,2 distearoylglycerol ⇌ 24 CMP + 24 H+ + Stearoyllipoteichoic acid (n=24), linked, unsubstituted | cytosol | 2.7.8.12 | - | -
TECA2S180: Stearoyl-lipoteichoic acsd synthesis n=24 linked glucose substituted | Stearoyllipoteichoic acid (n=24), linked, unsubstituted + 24 UDPglucose ⇌ 24 H+ + Stearoyllipoteichoic acid (n=24), linked, glucose substituted + 24 UDP | cytosol | - | - | -
TECA3S180: Stearoyl-lipoteichoic acid synthesis n=24 unlinked D-alanine substituted | 24 D-alanine + 24 ATP + Stearoyllipoteichoic acid (n=24), linked, unsubstituted → 24 AMP + 24 H2O + 24 Diphosphate + Stearoyllipoteichoic acid (n=24), linked, D-alanine substituted | cytosol | - | OK9_RS14265 | -
TECA5S180: stearoyl-lipoteichoic acid synthesis (n=24), linked, N-acetylglucosamine substituted | Stearoyllipoteichoic acid (n=24), linked, unsubstituted + 24 UDP-N-acetyl-alpha-D-glucosamine(2-) ⇌ 24 H+ + Stearoyllipoteichoic acid (n=24), linked, N-acetyl-D-glucosamine + 24 UDP | cytosol | 2.7.8.- | OK9_RS13900 | -
TDG3PACT: Tetradecanoyl-CoA(myristoyl)-glycerol-3-phosphate O-acyltransferase | Glycerol 3-phosphate + Tetradecanoyl-CoA (n-C14:0CoA) ⇌ 1-tetradecanoyl-sn-glycerol 3-phosphate + CoA | cytosol | - | OK9_RS12610 and OK9_RS17760 | -
TDPDRE: DTDP-4-Dehydrorhamnose 3, 5-Epimerase | dTDP-4-dehydro-6-deoxy-alpha-D-glucose(2-) → dTDP-4-dehydro-6-deoxy-L-mannose(2-) | cytosol | 5.1.3.13 | OK9_RS13875 | -
TECA1SAI17: anteisoheptadecanoyl-lipoteichoic acid synthesis (n=24), linked, unsubstituted | 24 CDPglycerol + Diglucosyl-1,2 dianteisoheptadecanoylglycerol ⇌ Anteisoheptadecanoyllipoteichoic acid (n=24), linked, unsubstituted + 24 CMP + 24 H+ | cytosol | 2.7.8.12 | - | -
TECA2SAI17: Anteisoheptadecanoyl-lipoteichoic acid synthesis n=24 linked glucose substituted | Anteisoheptadecanoyllipoteichoic acid (n=24), linked, unsubstituted + 24 UDPglucose ⇌ Anteisoheptadecanoyllipoteichoic acid (n=24), linked, glucose substituted + 24 H+ + 24 UDP | cytosol | - | - | -
TECA3SAI17: Anteisoheptadecanoyl-lipoteichoic acid synthesis n=24 unlinked D-alanine substituted | Anteisoheptadecanoyllipoteichoic acid (n=24), linked, unsubstituted + 24 D-alanine + 24 ATP → Anteisoheptadecanoyllipoteichoic acid (n=24), linked, D-alanine substituted + 24 AMP + 24 H2O + 24 Diphosphate | cytosol | - | OK9_RS14265 | -
TECA5SAI17: anteisoheptadecanoyl-lipoteichoic acid synthesis (n=24), linked, N-acetylglucosamine substituted | Anteisoheptadecanoyllipoteichoic acid (n=24), linked, unsubstituted + 24 UDP-N-acetyl-alpha-D-glucosamine(2-) ⇌ Anteisoheptadecanoyllipoteichoic acid (n=24), linked, N-acetyl-D-glucosamine + 24 H+ + 24 UDP | cytosol | 2.7.8.- | OK9_RS13900 | -
TECA3S140: Myristoyl-lipoteichoic acid synthesis n=24 unlinked D-alanine substituted | 24 D-alanine + 24 ATP + Myristoyllipoteichoic acid (n=24), linked, unsubstituted → 24 AMP + 24 H2O + Myristoyllipoteichoic acid (n=24), linked, D-alanine substituted + 24 Diphosphate | cytosol | - | OK9_RS14265 | -
TECA3S160: Palmitoyl-lipoteichoic acid synthesis n=24 unlinked D-alanine substituted | 24 D-alanine + 24 ATP + Palmitoyllipoteichoic acid (n=24), linked, unsubstituted → 24 AMP + 24 H2O + Palmitoyllipoteichoic acid (n=24), linked, D-alanine substituted + 24 Diphosphate | cytosol | - | OK9_RS14265 | -
TECA3SAI15: Anteisopentadecanoyl-lipoteichoic acid synthesis n=24 unlinked D-alanine substituted | Anteisopentadecanoyllipoteichoic acid (n=24), linked, unsubstituted + 24 D-alanine + 24 ATP → Anteisopentadecanoyllipoteichoic acid (n=24), linked, D-alanine substituted + 24 AMP + 24 H2O + 24 Diphosphate | cytosol | - | OK9_RS14265 | -
TECA3SI14: Isotetradecanoyl-lipoteichoic acid synthesis n=24 unlinked D-alanine substituted | 24 D-alanine + 24 ATP + Isotetradecanoyllipoteichoic acid (n=24), linked, unsubstituted → 24 AMP + 24 H2O + Isotetradecanoyllipoteichoic acid (n=24), linked, D-alanine substituted + 24 Diphosphate | cytosol | - | OK9_RS14265 | -
TECA3SI15: Isopentadecanoyl-lipoteichoic acid synthesis n=24 unlinked D-alanine substituted | 24 D-alanine + 24 ATP + Isopentadecanoyllipoteichoic acid (n=24), linked, unsubstituted → 24 AMP + 24 H2O + Isopentadecanoyllipoteichoic acid (n=24), linked, D-alanine substituted + 24 Diphosphate | cytosol | - | OK9_RS14265 | -
TECA3SI16: Isohexadecanoyl-lipoteichoic acid synthesis n=24 unlinked D-alanine substituted | 24 D-alanine + 24 ATP + Isohexadecanoyllipoteichoic acid (n=24), linked, unsubstituted → 24 AMP + 24 H2O + Isohexadecanoyllipoteichoic acid (n=24), linked, D-alanine substituted + 24 Diphosphate | cytosol | - | OK9_RS14265 | -
TECA5S140: myristoyl-lipoteichoic acid synthesis (n=24), linked, N-acetylglucosamine substituted | Myristoyllipoteichoic acid (n=24), linked, unsubstituted + 24 UDP-N-acetyl-alpha-D-glucosamine(2-) ⇌ 24 H+ + Myristoyllipoteichoic acid (n=24), linked, N-acetyl-D-glucosamine + 24 UDP | cytosol | 2.7.8.- | OK9_RS13900 | -
TECA5S160: palmitoyl-lipoteichoic acid synthesis (n=24), linked, N-acetylglucosamine substituted | Palmitoyllipoteichoic acid (n=24), linked, unsubstituted + 24 UDP-N-acetyl-alpha-D-glucosamine(2-) ⇌ 24 H+ + Palmitoyllipoteichoic acid (n=24), linked, N-acetyl-D-glucosamine + 24 UDP | cytosol | 2.7.8.- | OK9_RS13900 | -
TECA5SAI15: anteisopentadecanoyl-lipoteichoic acid synthesis (n=24), linked, N-acetylglucosamine substituted | Anteisopentadecanoyllipoteichoic acid (n=24), linked, unsubstituted + 24 UDP-N-acetyl-alpha-D-glucosamine(2-) ⇌ Anteisopentadecanoyllipoteichoic acid (n=24), linked, N-acetyl-D-glucosamine + 24 H+ + 24 UDP | cytosol | 2.7.8.- | OK9_RS13900 | -
TECA5SI14: isotetradecanoyl-lipoteichoic acid synthesis (n=24), linked, N-acetylglucosamine substituted | Isotetradecanoyllipoteichoic acid (n=24), linked, unsubstituted + 24 UDP-N-acetyl-alpha-D-glucosamine(2-) ⇌ 24 H+ + Isotetradecanoyllipoteichoic acid (n=24), linked, N-acetyl-D-glucosamine + 24 UDP | cytosol | 2.7.8.- | OK9_RS13900 | -
TECA5SI15: isopentadecanoyl-lipoteichoic acid synthesis (n=24), linked, N-acetylglucosamine substituted | Isopentadecanoyllipoteichoic acid (n=24), linked, unsubstituted + 24 UDP-N-acetyl-alpha-D-glucosamine(2-) ⇌ 24 H+ + Isopentadecanoyllipoteichoic acid (n=24), linked, N-acetyl-D-glucosamine + 24 UDP | cytosol | 2.7.8.- | OK9_RS13900 | -
TECA5SI16: isohexadecanoyl-lipoteichoic acid synthesis (n=24), linked, N-acetylglucosamine substituted | Isohexadecanoyllipoteichoic acid (n=24), linked, unsubstituted + 24 UDP-N-acetyl-alpha-D-glucosamine(2-) ⇌ 24 H+ + Isohexadecanoyllipoteichoic acid (n=24), linked, N-acetyl-D-glucosamine + 24 UDP | cytosol | 2.7.8.- | OK9_RS13900 | -
UAPGR: UDP-N-acetylenolpyruvoylglucosamine reductase | H+ + NADPH + UDP-N-acetyl-3-O-(1-carboxyvinyl)-D-glucosamine → NADP+ + UDP-N-acetylmuramate | cytosol | 1.1.1.158 | OK9_RS07540 | -
UAMAS: UDP-N-acetylmuramoyl-L-alanine synthetase | L-alanine + ATP + UDP-N-acetylmuramate → ADP + H+ + phosphate + UDP-N-acetylmuramoyl-L-alanine | cytosol | 6.3.2.8 | OK9_RS10625 | -
UAMAGS: UDP-N-acetylmuramoyl-L-alanyl-D-glutamate synthetase | ATP + D-Glutamate + UDP-N-acetylmuramoyl-L-alanine → ADP + H+ + phosphate + UDP-N-acetylmuramoyl-L-alanyl-D-glutamate | cytosol | 6.3.2.9 | OK9_RS14065 | -
UAAGDS: UDP-N-acetylmuramoyl-L-alanyl-D-glutamyl-meso-2,6-diaminopimelate synthetase | meso-2,6-Diaminoheptanedioate + ATP + UDP-N-acetylmuramoyl-L-alanyl-D-glutamate → ADP + H+ + phosphate + UDP-N-acetylmuramoyl-L-alanyl-D-gamma-glutamyl-meso-2,6-diaminopimelate | cytosol | 6.3.2.13 | - | -
UGMDDS: UDP-N-acetylmuramoyl-L-alanyl-D-glutamyl-meso-2,6-diaminopimeloyl-D-alanyl-D-alanine synthetase | D-Alanyl-D-alanine + ATP + UDP-N-acetylmuramoyl-L-alanyl-D-gamma-glutamyl-meso-2,6-diaminopimelate → ADP + H+ + phosphate + UDP-N-acetylmuramoyl-L-alanyl-D-glutamyl-meso-2,6-diaminopimeloyl-D-alanyl-D-alanine | cytosol | 6.3.2.15 | - | -
UDCPDPS: Undecaprenyl diphosphate synthase | Farnesyl diphosphate + 8 Isopentenyl diphosphate → 8 Diphosphate + Undecaprenyl diphosphate | cytosol | 2.5.1.31 | OK9_RS09995 | -